A KEGG organism pathway
Organism: Alteromonas macleodii Black Sea 11 (Prokaryotes > Bacteria > other Gammaproteobacteria > Alteromonas)
Derived from the reference map by orthology, which does not show that the pathway is active here.

Genes:
  AMBLS11_07760: DNA polymerase III subunit epsilon [K02342; EC 2.7.7.7]
  AMBLS11_16035: putative DNA polymerase [K02342; EC 2.7.7.7]
  AMBLS11_04625: DNA polymerase III subunit alpha [K02337; EC 2.7.7.7]
  AMBLS11_12000: DNA polymerase III subunits gamma and tau [K02343; EC 2.7.7.7]
  AMBLS11_07925: DNA polymerase III subunit delta [K02341; EC 2.7.7.7]
  AMBLS11_08485: putative DNA polymerase III subunit delta [K02340; EC 2.7.7.7]
  AMBLS11_14915: DNA polymerase III subunit chi [K02339; EC 2.7.7.7]
  AMBLS11_00010: DNA polymerase III subunit beta [K02338; EC 2.7.7.7]
  AMBLS11_17380: replicative DNA helicase [K02314; EC 5.6.2.3]
  AMBLS11_03125: DNA primase [K02316; EC 2.7.7.101]
  AMBLS11_00940: single-strand binding protein [K03111]
  AMBLS11_12370: single-strand binding protein [K03111]
  AMBLS11_07755: ribonuclease H [K03469; EC 3.1.26.4]
  AMBLS11_04620: ribonuclease HII [K03470; EC 3.1.26.4]
  AMBLS11_00070: DNA polymerase I [K02335; EC 2.7.7.7]
  AMBLS11_08795: NAD-dependent DNA ligase [K01972; EC 6.5.1.2]

Name of this pathway: DNA replication - Alteromonas macleodii Black Sea 11
KEGG pathway amk03030
Class: Genetic Information Processing > Replication and repair

A complex network of interacting proteins and enzymes is required for DNA replication. Generally, DNA replication follows a multistep enzymatic pathway. At the DNA replication fork, a DNA helicase (DnaB or MCM complex) precedes the DNA synthetic machinery and unwinds the duplex parental DNA in cooperation with the SSB or RPA. On the leading strand, replication occurs continuously in a 5 to 3 direction, whereas on the lagging strand, DNA replication occurs discontinuously by synthesis and joining of short Okazaki fragments. In prokaryotes, the leading strand replication apparatus consists of a DNA polymerase (pol III core), a sliding clamp (beta), and a clamp loader (gamma delta complex). The DNA primase (DnaG) is needed to form RNA primers. Normally, during replication of the lagging-strand DNA template, an RNA primer is removed either by an RNase H or by the 5 to 3 exonuclease activity of DNA pol I, and the DNA ligase joins the Okazaki fragments. In eukaryotes, three DNA polymerases (alpha, delta, and epsilon) have been identified. DNA primase forms a permanent complex with DNA polymerase alpha. PCNA and RFC function as a clamp and a clamp loader. FEN 1 and RNase H1 remove the RNA from the Okazaki fragments and DNA ligase I joins the DNA.
